Vancomycin resistance - Mycolicibacterium neoaurum VKM Ac-1815D
KEGG pathway mne01502
Organism: Mycolicibacterium neoaurum VKM Ac-1815D (Prokaryotes > Bacteria > Actinomycetota > Mycolicibacterium)
The steps and any description are KEGG's general ones. This genome's genes are matched to them by orthology.
Class: Human Diseases > Drug resistance: antimicrobial

Genes:
  D174_06505: D-alanyl-D-alanine dipeptidase [K08641; EC 3.4.13.22]
  D174_10740: D-alanine--D-alanine ligase [K01921; EC 6.3.2.4]
  D174_07395: alanine racemase [K01775; EC 5.1.1.1]
  D174_17795: UDP-N-acetylmuramoyl-tripeptide--D-alanyl-D-alanine ligase [K01929; EC 6.3.2.10]
  D174_17790: phospho-N-acetylmuramoyl-pentapeptide-transferase [K01000; EC 2.7.8.13]
  D174_17780: UDP-diphospho-muramoylpentapeptide beta-N-acetylglucosaminyltransferase [K02563; EC 2.4.1.227]
  D174_08640: hypothetical protein [K07260; EC 3.4.17.14]
